Citrate cycle (TCA cycle) in Campylobacter jejuni subsp. jejuni 00-2425
Subsystem of 1357994.3 (emmamglass/PATHGENN), a genome-scale metabolic model of Campylobacter jejuni subsp. jejuni 00-2425. It holds 10 reactions and 18 genes.
The model file names no subsystems; reactions are grouped by the subsystem or pathway that their identifiers have in BiGG, VMH, KEGG or MetaCyc, so a group may be only a fragment of its pathway.
Identifiers like cje:Cj0532 are KEGG genes, often of other species, which seem to stand in for this genome's matching genes.

1. Malate Dehydrogenase (Nad) (rxn34245_c), EC 1.1.1.299, 1.1.1.37
   L-Malate + NAD <=> NADH + Oxaloacetate + H+  (cytosol)
   Genes: cje:Cj0532

2. Citrate Synthase (rxn34204_c), EC 2.3.3.1, 2.3.3.16, 2.3.3.3
   Acetyl-CoA + Oxaloacetate + H2O => CoA + Citrate + H+  (cytosol)
   Genes: sat:SYN_02536 or cji:CJSA_1592

3. Aconitate Hydratase (rxn33231_c), EC 4.2.1.3, 4.2.1.4
   Citrate <=> H2O + cis-Aconitate  (cytosol)
   Genes: cje:Cj0835c

4. Aconitate Hydratase, Cytoplasmic, Putative / Citrate Hydro-Lyase/Aconitase, Putative (rxn34304_c), EC 4.2.1.3
   cis-Aconitate + H2O <=> Isocitrate  (cytosol)
   Genes: cje:Cj0835c

5. Isocitrate:Nadp+ Oxidoreductase (rxn32171_c), EC 1.1.1.42
   NADP + Isocitrate <=> NADPH + H+ + Oxalosuccinate  (cytosol)
   Genes: cje:Cj0531

6. IDH (ambiguous) (rxn25051_c), EC 1.1.1.42, 4.1.1.-
   Oxalosuccinate + H+ => CO2 + 2-Oxoglutarate  (cytosol)
   Genes: cje:Cj0531

7. Fumarate Hydratase (rxn33856_c), EC 4.2.1.2
   L-Malate <=> H2O + Fumarate  (cytosol)
   Genes: ccv:CCV52592_0433 or cje:Cj1364c

8. Complex_II (rxn30643_c), EC 1.3.5.1
   Succinate + Q <=> QH2 + Fumarate  (cytosol)
   Genes: cje:Cj0408 or cje:Cj0439 or cje:Cj0410 or cje:Cj0409 or cje:Cj0437 or cje:Cj0438 or cln:UPTC3659_0419

9. Succinate Thiokinase (rxn28991_c), EC 6.2.1.5
   ATP + CoA + Succinate <=> ADP + Phosphate + Succinyl-CoA  (cytosol)
   Genes: cjj:CJJ81176_0559 or cje:Cj0533

10. Pyruvic Carboxylase (rxn28116_c), EC 6.4.1.1
   ATP + Pyruvate + H2CO3 => ADP + Phosphate + Oxaloacetate + H+  (cytosol)
   Genes: cje:Cj1037c or cje:Cj0933c